output_orthofinder_from_CFT073 (PaulineGHG/aucomana): superpathway of fermentation (Chlamydomonas reinhardtii)
Organism: an organism or community that the file does not name
6 reactions and 14 genes.

- ATP + acetate <=> ADP + acetyl phosphate in the cytosol. Acetate kinase, encoded by (EC042_3407) or (EC042_2537).
- phosphate + acetyl-CoA <=> acetyl phosphate + CoA in the cytosol. Phosphate acetyltransferase, encoded by EC042_2538.
- ethanol + NAD+ <=> acetaldehyde + NADH + H+ in the cytosol. Alcohol dehydrogenase, propanol-preferring, encoded by (EC042_0393) or (EC042_3900) or (EC042_1611).
- (R)-lactate + NAD+ <=> pyruvate + NADH + H+ in the cytosol. D-lactate dehydrogenase, encoded by (EC042_1527) or (EC042_2366).
- formate + acetyl-CoA <=> pyruvate + CoA in the cytosol. Putative conserved protein, encoded by (EC042_4326) or (EC042_4326) or (EC042_0912).
- H2 + 2 an oxidized ferredoxin [iron-sulfur] cluster <=> 2 a reduced ferredoxin [iron-sulfur] cluster + 2 H+ in the cytosol. Hydrogenase-2, encoded by (EC042_3284) or (EC042_1058) or (EC042_3287) or (EC042_1057).